A KEGG organism pathway
Organism: Rhodococcus sp. 21391 (Prokaryotes > Bacteria > Actinomycetota > Rhodococcus)
Projected from a reference pathway through KEGG orthologs, so not all of it need apply to this organism.
Only part of this genome's gene assignments is listed here.

## Reaction sequence 1 (genes listed for only part of it)
(1) UDP => dUDP. Reaction R02018.
(2) dUDP <=> dUTP. ATP + dUDP <=> ADP + dUTP (R02331, EC 2.7.4.6). Catalysed by nucleoside-diphosphate kinase: ndk (GO592_07735).
(3) dUTP => dUMP. dUTP + H2O <=> dUMP + Diphosphate (R02100, EC 3.6.1.23). Catalysed by dUTP diphosphatase: dut (GO592_15680).
(4) dUMP => dTMP. Reaction R02101 or R06613.
(5) dTMP => dTDP. ATP + dTMP <=> ADP + dTDP (R02094, EC 2.7.4.9). Catalysed by dTMP kinase: GO592_17960.
(6) dTDP <=> dTTP. ATP + dTDP <=> ADP + dTTP (R02093, EC 2.7.4.6). Catalysed by nucleoside-diphosphate kinase: ndk.

## Further reactions
- L-Glutamine => Carbamoyl phosphate. 2 ATP + L-Glutamine + HCO3- + H2O <=> 2 ADP + Orthophosphate + L-Glutamate + Carbamoyl phosphate (R00575, EC 6.3.5.5). Catalysed by carbamoyl-phosphate synthase large subunit: carB (GO592_14230); carbamoyl-phosphate synthase small subunit: carA (GO592_14235).
- N-Carbamoyl-L-aspartate <=> (S)-Dihydroorotate. (S)-Dihydroorotate + H2O <=> N-Carbamoyl-L-aspartate (R01993, EC 3.5.2.3). Catalysed by dihydroorotase: GO592_14245.
- Orotidine 5'-phosphate => UMP. Orotidine 5'-phosphate <=> UMP + CO2 (R00965, EC 4.1.1.23). Catalysed by orotidine-5'-phosphate decarboxylase: pyrF (GO592_14225).
- UDP <=> UTP. ATP + UDP <=> ADP + UTP (R00156, EC 2.7.4.6). Catalysed by nucleoside-diphosphate kinase: ndk.
- CTP <=> CDP. ATP + CDP <=> ADP + CTP (R00570, EC 2.7.4.6). Catalysed by nucleoside-diphosphate kinase: ndk.
- Uracil => UMP. UMP + Diphosphate <=> Uracil + 5-Phospho-alpha-D-ribose 1-diphosphate (R00966, EC 2.4.2.9). Catalysed by uracil phosphoribosyltransferase: upp (GO592_12260), upp (GO592_18300); pyrimidine operon attenuation protein / uracil phosphoribosyltransferase: pyrR (GO592_14255).
- UMP => Uridine. UMP + H2O <=> Uridine + Orthophosphate (R00963, EC 3.1.3.5). Catalysed by 5'-nucleotidase: GO592_03410.
- dUMP => dUDP. ATP + dUMP <=> ADP + dUDP (R02098, EC 2.7.4.9). Catalysed by dTMP kinase: GO592_17960.
- dUMP => Deoxyuridine. dUMP + H2O <=> Deoxyuridine + Orthophosphate (R02102, EC 3.1.3.5). Catalysed by 5'-nucleotidase: GO592_03410.
- dTMP => Thymidine. dTMP + H2O <=> Thymidine + Orthophosphate (R01569, EC 3.1.3.5). Catalysed by 5'-nucleotidase: GO592_03410.
- dTTP => dTMP. dTTP + H2O <=> dTMP + Diphosphate (R11323, EC 3.6.1.-). Catalysed by nucleoside triphosphate pyrophosphatase: maf (GO592_18115).
- UTP => UMP. UTP + H2O <=> UMP + Diphosphate (R00662, EC 3.6.1.-). Catalysed by nucleoside triphosphate pyrophosphatase: maf.
- CTP => CMP. CTP + H2O <=> CMP + Diphosphate (R00515, EC 3.6.1.-). Catalysed by nucleoside triphosphate pyrophosphatase: maf.
- CMP => Cytidine. CMP + H2O <=> Cytidine + Orthophosphate (R00511, EC 3.1.3.5). Catalysed by 5'-nucleotidase: GO592_03410.
- dCDP <=> dCTP. ATP + dCDP <=> ADP + dCTP (R02326, EC 2.7.4.6). Catalysed by nucleoside-diphosphate kinase: ndk.
- dCMP => Deoxycytidine. dCMP + H2O <=> Deoxycytidine + Orthophosphate (R01664, EC 3.1.3.5). Catalysed by 5'-nucleotidase: GO592_03410.
- 2'-Deoxy-5-hydroxymethylcytidine-5'-diphosphate => 2'-Deoxy-5-hydroxymethylcytidine-5'-triphosphate. 2'-Deoxy-5-hydroxymethylcytidine-5'-diphosphate + ATP <=> 2'-Deoxy-5-hydroxymethylcytidine-5'-triphosphate + ADP (R00139, EC 2.7.4.6). Catalysed by nucleoside-diphosphate kinase: ndk.
- dCTP => dUTP. dCTP + H2O <=> dUTP + Ammonia (R02325, EC 3.5.4.13). Catalysed by dCTP deaminase: GO592_22835.

Name of this pathway: Pyrimidine metabolism - Rhodococcus sp. 21391
KEGG pathway rhzq00240
Class: Metabolism > Nucleotide metabolism

## Modules complete in this genome
- Pyrimidine deoxyribonucleotide biosynthesis, UDP => dTTP (M00938)
